One subsystem of Path2Models BMID000000142202, a genome-scale metabolic model of Chlamydia trachomatis serovar D (strain D-EC): 15 reactions and 20 genes.
The model assigns no subsystems; reactions are grouped by the KEGG pathway of their KEGG reaction, so a group may be only a fragment of its pathway. Arrows are two-way because the pipeline did not curate directions.

1. D-fructose-1,6-bisphosphate D-glyceraldehyde-3-phosphate-lyase (glycerone-phosphate-forming), EC 4.1.2.13
   D-fructofuranose 1,6-bisphosphate(4-) <=> D-glyceraldehyde 3-phosphate + glycerone phosphate  (intracellular)
   Genes: CTDEC_0215 or MetaCyc_GJU4_226_MONOMER

2. Sedoheptulose-7-phosphate:D-glyceraldehyde-3-phosphate glycolaldehyde transferase, EC 2.2.1.1
   sedoheptulose 7-phosphate(2-) + D-glyceraldehyde 3-phosphate <=> D-xylulose 5-phosphate(2-) + D-ribose 5-phosphate  (intracellular)
   Genes: CTDEC_0750 or MetaCyc_GJU4_798_MONOMER

3. D-ribose-5-phosphate aldose-ketose-isomerase, EC 5.3.1.20, 5.3.1.6
   D-ribulose 5-phosphate(2-) <=> D-ribose 5-phosphate  (intracellular)
   Genes: CTDEC_0213 or MetaCyc_GJU4_224_MONOMER

4. D-Ribulose-5-phosphate 3-epimerase, EC 5.1.3.1
   D-xylulose 5-phosphate(2-) <=> D-ribulose 5-phosphate(2-)  (intracellular)
   Genes: CTDEC_0121 or MetaCyc_GJU4_125_MONOMER

5. 6-phospho-D-gluconate:NADP+ 2-oxidoreductase (decarboxylating), EC 1.1.1.-, 1.1.1.44
   CO(2) + D-ribulose 5-phosphate(2-) + NADPH <=> 6-phosphonatooxy-D-gluconate + NADP(+)  (intracellular)
   Genes: CTDEC_0063 or MetaCyc_GJU4_67_MONOMER

6. 6-Phospho-D-glucono-1,5-lactone lactonohydrolase, EC 3.1.1.31
   H2O + 6-O-phosphono-D-glucono-1,5-lactone <=> H(+) + 6-phosphonatooxy-D-gluconate  (intracellular)
   Genes: CTDEC_0186 or MetaCyc_GJU4_195_MONOMER

7. D-glucose-6-phosphate:NADP+ 1-oxidoreductase, EC 1.1.1.49
   H(+) + 6-O-phosphono-D-glucono-1,5-lactone + NADPH <=> NADP(+) + beta-D-glucose 6-phosphate(2-)  (intracellular)
   Genes: CTDEC_0185 or MetaCyc_GJU4_194_MONOMER

8. alpha-D-Glucose 6-phosphate ketol-isomerase, EC 5.1.3.15, 5.3.1.9
   alpha-D-glucose 6-phosphate(2-) <=> beta-D-glucose 6-phosphate(2-)  (intracellular)
   Genes: CTDEC_0378

9. D-glyceraldehyde 3-phosphate:NADP+ oxidoreductase, EC 1.2.1.9
   H2O + NADP(+) + D-glyceraldehyde 3-phosphate <=> 2 H(+) + 3-phospho-D-glycerate + NADPH  (intracellular)
   Genes: MetaCyc_GJU4_536_MONOMER

10. D-Fructose 6-phosphate:D-glyceraldehyde-3-phosphate glycolaldehyde transferase, EC 2.2.1.1
   D-xylulose 5-phosphate(2-) + D-erythrose 4-phosphate(2-) <=> D-glyceraldehyde 3-phosphate + beta-D-fructofuranose 6-phosphate(2-)  (intracellular)
   Genes: CTDEC_0750 or MetaCyc_GJU4_798_MONOMER

11. sedoheptulose-7-phosphate:D-glyceraldehyde-3-phosphate glyceronetransferase, EC 2.2.1.2
   D-erythrose 4-phosphate(2-) + beta-D-fructofuranose 6-phosphate(2-) <=> sedoheptulose 7-phosphate(2-) + D-glyceraldehyde 3-phosphate  (intracellular)
   Genes: CTDEC_0313 or MetaCyc_GJU4_327_MONOMER

12. ATP:D-fructose-6-phosphate 1-phosphotransferase, EC 2.7.1.11
   H(+) + D-fructofuranose 1,6-bisphosphate(4-) + ADP <=> ATP + beta-D-fructofuranose 6-phosphate(2-)  (intracellular)
   Genes: CTDEC_0205

13. alpha-D-Glucose 6-phosphate ketol-isomerase, EC 5.3.1.9
   beta-D-fructofuranose 6-phosphate(2-) <=> alpha-D-glucose 6-phosphate(2-)  (intracellular)
   Genes: CTDEC_0378 or MetaCyc_GJU4_399_MONOMER

14. D-Fructose-1,6-bisphosphate 1-phosphohydrolase, EC 3.1.3.11
   H2O + D-fructofuranose 1,6-bisphosphate(4-) <=> beta-D-fructofuranose 6-phosphate(2-) + phosphate  (intracellular)
   Genes: CTDEC_0205

15. ADP:D-fructose-6-phosphate 1-phosphotransferase, EC 2.7.1.146
   H(+) + AMP + D-fructofuranose 1,6-bisphosphate(4-) <=> ADP + beta-D-fructofuranose 6-phosphate(2-)  (intracellular)
   Genes: CTDEC_0205

Subsystem: Pentose phosphate pathway